Histidine metabolism in Saccharomyces cerevisiae S288C
Subsystem of Model Exported from COBRA Toolbox (hongzhonglu/yeast_GEM_multi_omics_analysis), a genome-scale metabolic model of Saccharomyces cerevisiae S288C. It holds 10 reactions and 7 genes.

- ATP + PRPP -> 5-phosphoribosyl-ATP + diphosphate in the cytoplasm. ATP phosphoribosyltransferase, encoded by HIS1.
- 5-phosphoribosyl-ATP + H2O -> 1-(5-phosphoribosyl)-5'-AMP + diphosphate + H+ in the cytoplasm. phosphoribosyl-ATP pyrophosphatase, encoded by HIS4.
- 1-(5-phosphoribosyl)-5'-AMP + H2O -> 1-(5-phospho-D-ribosyl)-5-[(5-phospho-D-ribosylamino)methylideneamino]imidazole-4-carboxamide in the cytoplasm. phosphoribosyl-AMP cyclohydrolase, encoded by HIS4.
- 1-(5-phospho-D-ribosyl)-5-[(5-phospho-D-ribosylamino)methylideneamino]imidazole-4-carboxamide -> 5-[(5-phospho-1-deoxy-D-ribulos-1-ylamino)methylideneamino]-1-(5-phospho-D-ribosyl)imidazole-4-carboxamide in the cytoplasm. 1-(5-phosphoribosyl)-5-[(5-phosphoribosylamino)methylideneamino)imidazole-4-carboxamide isomerase, encoded by HIS6.
- 5-[(5-phospho-1-deoxy-D-ribulos-1-ylamino)methylideneamino]-1-(5-phospho-D-ribosyl)imidazole-4-carboxamide + L-glutamine -> AICAR + D-erythro-1-(imidazol-4-yl)glycerol 3-phosphate + H+ + L-glutamate in the cytoplasm. Imidazole-glycerol-3-phosphate synthase, encoded by HIS7.
- D-erythro-1-(imidazol-4-yl)glycerol 3-phosphate -> 3-(imidazol-4-yl)-2-oxopropyl dihydrogen phosphate + H2O in the cytoplasm. imidazoleglycerol-phosphate dehydratase, encoded by HIS3.
- 3-(imidazol-4-yl)-2-oxopropyl dihydrogen phosphate + L-glutamate -> 2-oxoglutarate + L-histidinol phosphate in the cytoplasm. histidinol-phosphate transaminase, encoded by HIS5.
- H2O + L-histidinol phosphate -> L-histidinol + phosphate in the cytoplasm. histidinol-phosphatase, encoded by HIS2.
- H2O + L-histidinol + 2 NAD -> 3 H+ + L-histidine + 2 NADH in the cytoplasm. histidinol dehydrogenase, encoded by HIS4.
- H2O + raffinose -> D-fructose + melibiose in the cytoplasm. raffinose invertase, no gene assigned. model.S(612,2007) curated (PR #222)

Genes: HIS6, HIS1, HIS4, HIS2, HIS5, HIS7, HIS3